One subsystem of 386585.154 (emmamglass/ProbioticsAndWomensHealth), a genome-scale metabolic model of Escherichia coli O157:H7 str. Sakai: 15 reactions and 25 genes.
The model file names no subsystems; reactions are grouped by the subsystem or pathway that their identifiers have in BiGG, VMH, KEGG or MetaCyc, so a group may be only a fragment of its pathway.
The model names genes by KEGG entries, such as msa:Mycsm_04004. These are probably homologs, not this organism's own genes.

1. Acetolactate Synthase, EC 2.2.1.6
   2 Pyruvate + H+ → ALCTT + CO2  (cytosol)
   Genes: msa:Mycsm_04004 or eco:b3769 or rub:GBA63_11955 or ece:Z0087 or ecf:ECH74115_0087 or eco:b3670 or ece:Z5279 or ecs:ECs4612

2. 2,3-Dihydroxy-3-Methylbutanoate:Nadp+ Oxidoreductase (Isomerizing), EC 1.1.1.86
   NADPH + H+ + ALCTT ⇌ NADP + 2,3-Dihydroxy-isovalerate  (cytosol)
   Genes: ece:Z5285

3. 2,3-Dihydroxy-3-methylbutanoate hydro-lyase, EC 4.2.1.9
   2,3-Dihydroxy-isovalerate → H2O + 3-Methyl-2-oxobutanoate  (cytosol)
   Genes: ece:Z5282

4. 3-CH3-2-OXOBUTANOATE-OH-CH3-XFER-RXN, EC 2.1.2.11
   3-Methyl-2-oxobutanoate + 5-10-Methylenetetrahydrofolate + H2O ⇌ Tetrahydrofolate + 2-Dehydropantoate  (cytosol)
   Genes: ece:Z0145

5. (R)-Pantoate:NADP+ 2-oxidoreductase, EC 1.1.1.169
   NADP + Pantoate ⇌ NADPH + H+ + 2-Dehydropantoate  (cytosol)
   Genes: sdz:Asd1617_00381 or ece:Z0528

6. ATP:pantothenate 4'-phosphotransferase, EC 2.7.1.33, 2.7.1.34
   Pantetheine + ATP ⇌ Phosphopantetheine + ADP + H+  (cytosol)
   Genes: eco:b3974

7. [Acyl-carrier-protein] 4'-pantetheine-phosphohydrolase, EC 3.1.4.14
   H2O + ACP ⇌ Phosphopantetheine + apo-ACP + 2 H+  (cytosol)
   Genes: ece:Z0503

8. Dephospho-CoA nucleotidohydrolase, EC 3.6.1.9
   H2O + Dephospho-CoA ⇌ AMP + 2 H+ + Phosphopantetheine  (cytosol)
   Genes: eco:b2781

9. Pantetheine-Phosphate Adenylyltransferase, EC 2.7.7.3
   ATP + Phosphopantetheine → PPi + Dephospho-CoA  (cytosol)
   Genes: eco:b3634

10. Dephospho-Coa Kinase, EC 2.7.1.24
   ATP + Dephospho-CoA → ADP + CoA + H+  (cytosol)
   Genes: asu:Asuc_0609 or eco:b0103

11. CoA:apo-[acyl-carrier-protein] pantetheinephosphotransferase, EC 2.7.8.-, 2.7.8.7
   apo-ACP + CoA ⇌ Adenosine 3-5-bisphosphate + ACP  (cytosol)
   Genes: ece:Z4867 or ece:Z1544 or ecs:ECs3429 or fpp:FPB0191_00020 or nci:NCTC10296_00707

12. ATP:pantothenate 4'-phosphotransferase, EC 2.7.1.33
   ATP + PAN ⇌ 4-phosphopantothenate + ADP + H+  (cytosol)
   Genes: eco:b3974

13. (R)-4'-Phosphopantothenate:L-Cysteine Ligase, EC 6.3.2.5
   4-phosphopantothenate + CTP + L-Cysteine → PPi + CMP + 2 H+ + (R)-4'-Phosphopantothenoyl-L-cysteine  (cytosol)
   Genes: eco:b3639

14. ATP:pantothenate 4'-phosphotransferase, EC 2.7.1.33
   N-Pantothenoylcysteine + ATP ⇌ (R)-4'-Phosphopantothenoyl-L-cysteine + ADP + H+  (cytosol)
   Genes: eco:b3974

15. N-[(R)-4'-Phosphopantothenoyl]-L-cysteine carboxy-lyase, EC 4.1.1.36
   (R)-4'-Phosphopantothenoyl-L-cysteine + H+ → CO2 + Phosphopantetheine  (cytosol)
   Genes: eco:b3639

Subsystem: Pantothenate and CoA biosynthesis